One subsystem of filtered-Reactions.tbl (DriesClose/Validation-PaRMMoSaHN), a genome-scale metabolic model of an organism or community that the file does not name: 12 reactions and 7 genes.

1. D-Ribose 1,5-phosphomutase, EC 5.4.2.7, 2.7.5.6
   Ribose 1-phosphate <=> ribose-5-phosphate  (cytosol)
   Genes: EGBHEG_16090 or EGBHEG_18405

2. alpha-D-Hexose 1-phosphate 1,6-phosphomutase, EC 5.4.2.2, 2.7.5.1
   alpha-D-Hexose 1-phosphate <=> alpha-D-Hexose 6-phosphate  (cytosol)
   Genes: EGBHEG_18405

3. 1,4-alpha-D-Glucan:orthophosphate alpha-D-glucosyltransferase, EC 2.4.1.1
   Phosphate + Starch => Glucose-1-phosphate + Amylose  (cytosol)
   Genes: EGBHEG_17875 or EGBHEG_22350 or EGBHEG_23735

4. alpha-D-Glucose 1-phosphate 1,6-phosphomutase, EC 5.4.2.2, 2.7.5.1
   Glucose-1-phosphate <=> D-glucose-6-phosphate  (cytosol)
   Genes: EGBHEG_18405

5. glycogen phosphorylase, EC 2.4.1.1
   Phosphate + branching glycogen <=> Glucose-1-phosphate + glycogen(n-1)branch  (cytosol)
   Genes: EGBHEG_17875 or EGBHEG_22350 or EGBHEG_23735

6. alpha-D-glucose 1,6-phosphomutase, EC 5.4.2.2, 2.7.5.1
   Glucose-1-phosphate <=> beta-D-Glucose 6-phosphate  (cytosol)
   Genes: EGBHEG_18405

7. Amylomaltase (maltotriose), EC 2.4.1.25, 2.4.1.3
   Maltose + Amylotriose <=> D-Glucose + Maltotetraose  (cytosol)
   Genes: EGBHEG_17870 or EGBHEG_23735 or EGBHEG_23905

8. Amylomaltase (maltotetraose), EC 2.4.1.25, 2.4.1.3
   Maltose + Maltotetraose <=> D-Glucose + Maltopentaose  (cytosol)
   Genes: EGBHEG_17870 or EGBHEG_23735 or EGBHEG_23905

9. Amylomaltase (maltopentaose), EC 2.4.1.25, 2.4.1.3
   Maltose + Maltopentaose <=> D-Glucose + Maltohexaose  (cytosol)
   Genes: EGBHEG_17870 or EGBHEG_23735 or EGBHEG_23905

10. Amylomaltase (maltohexaose), EC 2.4.1.25, 2.4.1.3
   Maltose + Maltohexaose <=> D-Glucose + Maltoheptaose  (cytosol)
   Genes: EGBHEG_17870 or EGBHEG_23735 or EGBHEG_23905

11. D-Ribose 1,5-phosphomutase, EC 5.4.2.7, 2.7.5.6
   Ribose 1-phosphate <=> alpha-D-Ribose 5-phosphate  (cytosol)
   Genes: EGBHEG_16090 or EGBHEG_18405

12. R06185, EC 2.4.1.1
   Phosphate + Dextrin => Glucose-1-phosphate + Amylose  (cytosol)
   Genes: EGBHEG_17875 or EGBHEG_22350 or EGBHEG_23735

Subsystem: glycogen degradation I